Geobacter_metallireducens_GS-15_SEED_model (yw595/SEED): Thiamin biosynthesis
Organism: Geobacter metallireducens
5 reactions and 5 genes.

1. 4-amino-5-hydroxymethyl-2-methylpyrimidine synthetase
   H2O + AIR <-> 0.5 O2 + Phosphate + 2 H+ + Glycolaldehyde + Toxopyrimidine  (cytosol)
   Genes: (peg.3142) or (peg.499)

2. ATP:4-amino-5-hydroxymethyl-2-methylpyrimidine 5-phosphotransferase, EC 2.7.1.49
   ATP + Toxopyrimidine <-> ADP + 4-Amino-5-phosphomethyl-2-methylpyrimidine  (cytosol)
   Genes: peg.3141

3. ATP:4-amino-2-methyl-5-phosphomethylpyrimidine phosphotransferase, EC 2.7.4.7
   ATP + 4-Amino-5-phosphomethyl-2-methylpyrimidine <-> ADP + 4-Amino-2-methyl-5-diphosphomethylpyrimidine  (cytosol)
   Genes: peg.3141

4. 2-Methyl-4-amino-5-hydroxymethylpyrimidine-diphosphate:4-methyl-5-, EC 2.5.1.3
   H+ + 4-Methyl-5--2-phosphoethyl-thiazole + 4-Amino-2-methyl-5-diphosphomethylpyrimidine <-> PPi + Thiamine phosphate  (cytosol)
   Genes: (peg.3141) or (peg.3167)

5. ATP:thiamin-phosphate phosphotransferase, EC 2.7.4.16
   ATP + Thiamine phosphate <-> ADP + TPP  (cytosol)
   Genes: peg.2447

Genes: peg.2447, peg.3141, peg.3167, peg.3142, peg.499